Pathway: Teichoic acid biosynthesis - Brucella canis RM6/66
KEGG pathway bcar00552
Organism: Brucella canis RM6/66 (Prokaryotes > Bacteria > Alphaproteobacteria > Brucella)
Genes are placed on KEGG's reference pathway by orthology. The organism may not use every step.
Class: Metabolism > Glycan biosynthesis and metabolism

Reactions
* di-trans,poly-cis-Undecaprenyl diphosphate => di-trans,poly-cis-Undecaprenyl phosphate. di-trans,poly-cis-Undecaprenyl diphosphate + H2O <=> di-trans,poly-cis-Undecaprenyl phosphate + Orthophosphate (R05627, EC 3.6.1.27). Catalysed by undecaprenyl-diphosphatase: uppP (DK60_2726).
* UDP-N-acetyl-D-glucosamine + di-trans,poly-cis-Undecaprenyl phosphate => N-Acetyl-alpha-D-glucosaminyl-diphospho-ditrans,octacis-undecaprenol. UDP-N-acetyl-D-glucosamine + di-trans,poly-cis-Undecaprenyl phosphate <=> N-Acetyl-alpha-D-glucosaminyl-diphospho-ditrans,octacis-undecaprenol + UMP (R12859, EC 2.7.8.33). Catalysed by UDP-GlcNAc:undecaprenyl-phosphate/decaprenyl-phosphate GlcNAc-1-phosphate transferase: DK60_2156.
